Valine, leucine and isoleucine biosynthesis in an organism or community that the file does not name
Subsystem of iJM658 (Fxe/biomodels), a genome-scale metabolic model of an organism or community that the file does not name. It holds 19 reactions and 9 genes.

- R2MMAL → MEMA + H2O in the cytosol. 3-isopropylmalate/(R)-2-methylmalate dehydratase, encoded by CgS9114_14882 and CgS9114_14877.
- MEMA + H2O → ERY3MEM in the cytosol. 3-isopropylmalate/(R)-2-methylmalate dehydratase, encoded by CgS9114_14882 and CgS9114_14877.
- NAD + ERY3MEM → CO2 + OBUT + NADH in the cytosol. 3-isopropylmalate dehydrogenase, encoded by CgS9114_01404.
- OBUT + PYR + H → CO2 + ABUT in the cytosol. acetolactate synthase, encoded by CgS9114_01499.
- ABUT ⇌ HMOP in the cytosol. ketol-acid reductoisomerase (ilvC), encoded by CgS9114_01489.
- HMOP + H + NADPH ⇌ DHMP + NADP in the cytosol. ketol-acid reductoisomerase (ilvC), encoded by CgS9114_01489.
- DHMP → 3MOP + H2O in the cytosol. dihydroxy-acid dehydratase (ilvD), encoded by CgS9114_01514.
- GLU + 3MOP ⇌ AKG + ILE in the cytosol. branched-chain amino acid aminotransferase (ilvE), encoded by CgS9114_08191.
- GLU + OMVAL ⇌ AKG + VAL in the cytosol. branched-chain amino acid aminotransferase (ilvE), encoded by CgS9114_08191.
- GLU + 4MOP ⇌ AKG + LEU in the cytosol. branched-chain amino acid aminotransferase (ilvE), encoded by CgS9114_08191.
- ALA + OMVAL ⇌ PYR + VAL in the cytosol. valine--pyruvate aminotransferase (avtA), encoded by CgS9114_00055.
- ACLAC ⇌ 33HMEOXOBUT in the cytosol. ketol-acid reductoisomerase (ilvC), encoded by CgS9114_01489.
- 33HMEOXOBUT + H + NADPH ⇌ DH3MVA + NADP in the cytosol. ketol-acid reductoisomerase (ilvC), encoded by CgS9114_01489.
- DH3MVA → H2O + OMVAL in the cytosol. dihydroxy-acid dehydratase (ilvD), encoded by CgS9114_01514.
- H2O + OMVAL + ACCOA → IPPMAL + COA + H in the cytosol. 2-isopropylmalate synthase (leuA), encoded by CgS9114_05722.
- IPPMAL ⇌ PPMAL + H2O in the cytosol. 3-isopropylmalate/(R)-2-methylmalate dehydratase (leuC and leuD), encoded by CgS9114_14882 and CgS9114_14877.
- PPMAL + H2O ⇌ CBHCAP in the cytosol. 3-isopropylmalate dehydratase, encoded by CgS9114_14882 and CgS9114_14877.
- NAD + CBHCAP → OICAP + H + NADH in the cytosol. 3-isopropylmalate dehydrogenase (leuB), encoded by CgS9114_01404.
- OICAP + H → CO2 + 4MOP in the cytosol. spontaneous, no gene assigned.